A KEGG organism pathway
Organism: Faecalibacterium prausnitzii SL3/3 (Prokaryotes > Bacteria > Clostridia > Faecalibacterium)
Projected from a reference pathway through KEGG orthologs, so not all of it need apply to this organism.

Reactions:
* Hydrogen sulfide => L-Cysteine. O-Acetyl-L-serine + Hydrogen sulfide <=> L-Cysteine + Acetate (R00897, EC 2.5.1.47). Catalysed by cysteine synthase: FPR_12050.

Name of this pathway: Sulfur cycle - Faecalibacterium prausnitzii SL3/3
KEGG pathway fpa01320
Class: Pathway map

Sulfur is one of the six most common chemical elements CHNOPS that constitute living organisms. This map shows a biogeochemical cycle of sulfur compounds and how different microorganisms are responsible for chemical transformations under different environments including atmospheric, hydrospheric and lithospheric environments. Details of chemical reactions and responsible enzymes are shown in map00920 for Sulfur metabolism. Here chemical transformations are represented by KEGG modules, including sulfur reduction from elemental sulfur to hydrogen sulfide by sulfur-reducing bacteria and archaea, sulfide oxidation from hydrogen sulfide to elemental sulfur by sulfur-oxidizing phototrophs, sulfur oxidataion from thiosulfate to sulfate by sulfur-oxidizing chemotrophs, dissimilatory sulfate reduction by sulfate-reducing bacteria and archaea, and assimilatory sulfate reduction by both prokaryotes and eukaryotes excluding animals.

Modules complete in this genome:
* Cysteine biosynthesis, serine => cysteine (M00021)
